Nucleotide metabolism - Mesorhizobium jarvisii
KEGG pathway mjr01232
Organism: Mesorhizobium jarvisii (Prokaryotes > Bacteria > Alphaproteobacteria > Mesorhizobium)
Genes are placed on KEGG's reference pathway by orthology. The organism may not use every step.
Class: Pathway map

Guanine ribonucleotide biosynthesis, IMP => GDP,GTP (module M00050, complete in this genome):
(1) IMP => Xanthosine 5'-phosphate. IMP + NAD+ + H2O <=> Xanthosine 5'-phosphate + NADH + H+ (R01130, EC 1.1.1.205). Catalysed by IMP dehydrogenase: guaB (EB229_25860).
(2) Xanthosine 5'-phosphate => GMP. ATP + Xanthosine 5'-phosphate + Ammonia <=> AMP + Diphosphate + GMP (R01230, EC 6.3.5.2). Catalysed by GMP synthase (glutamine-hydrolysing): EB229_05525, EB229_14645. Alternatively: ATP + Xanthosine 5'-phosphate + L-Glutamine + H2O <=> AMP + Diphosphate + GMP + L-Glutamate (R01231, EC 6.3.5.2). Catalysed by GMP synthase (glutamine-hydrolysing): EB229_05525, EB229_14645.
(3) GMP <=> GDP. ATP + GMP <=> ADP + GDP (R00332, EC 2.7.4.8). Catalysed by guanylate kinase: EB229_27245.
(4) GDP <=> GTP. ATP + GDP <=> ADP + GTP (R00330, EC 2.7.4.6). Catalysed by nucleoside-diphosphate kinase: EB229_27050.

Pyrimidine ribonucleotide biosynthesis, UMP => UDP/UTP,CDP/CTP (module M00052, complete in this genome):
(1) UMP <=> UDP. ATP + UMP <=> ADP + UDP (R00158, EC 2.7.4.22). Catalysed by uridylate kinase: EB229_22445.
(2) UDP <=> UTP. ATP + UDP <=> ADP + UTP (R00156, EC 2.7.4.6). Catalysed by nucleoside-diphosphate kinase: EB229_27050.
(3) UTP => CTP. ATP + UTP + Ammonia <=> ADP + Orthophosphate + CTP (R00571, EC 6.3.4.2). Catalysed by CTP synthase: EB229_22600. Alternatively: ATP + UTP + L-Glutamine + H2O <=> ADP + Orthophosphate + CTP + L-Glutamate (R00573, EC 6.3.4.2). Catalysed by CTP synthase: EB229_22600.
(4) CTP <=> CDP. ATP + CDP <=> ADP + CTP (R00570, EC 2.7.4.6). Catalysed by nucleoside-diphosphate kinase: EB229_27050.

Adenine ribonucleotide degradation, AMP => Urate (module M00958, complete in this genome):
(1) AMP => IMP. Reaction R00181. No gene is listed for this step.
(2) IMP => Inosine. IMP + H2O <=> Inosine + Orthophosphate (R01126, EC 3.1.3.5). Catalysed by 5'/3'-nucleotidase: EB229_07705, surE (EB229_20600); 5'-nucleotidase / UDP-sugar diphosphatase: EB229_09945.
(3) From the substrate of step 1: AMP => Adenosine. AMP + H2O <=> Adenosine + Orthophosphate (R00183, EC 3.1.3.5). Catalysed by 5'/3'-nucleotidase: EB229_07705, surE; 5'-nucleotidase / UDP-sugar diphosphatase: EB229_09945.
(4) Adenosine => Inosine. Adenosine + H2O <=> Inosine + Ammonia (R01560, EC 3.5.4.4). Catalysed by adenosine deaminase: EB229_09400; purine-nucleoside/S-methyl-5'-thioadenosine phosphorylase / adenosine deaminase: pgeF (EB229_11380).
(5) Inosine <=> Hypoxanthine. Inosine + Orthophosphate <=> Hypoxanthine + alpha-D-Ribose 1-phosphate (R01863, EC 2.4.2.1). Catalysed by purine-nucleoside phosphorylase: EB229_09420; purine-nucleoside phosphorylase: EB229_21690; purine-nucleoside/S-methyl-5'-thioadenosine phosphorylase / adenosine deaminase: pgeF.
(6) Hypoxanthine => Xanthine. Hypoxanthine + NAD+ + H2O <=> Xanthine + NADH + H+ (R01768, EC 1.17.1.4). Catalysed by xanthine dehydrogenase YagR molybdenum-binding subunit: EB229_17220; xanthine dehydrogenase YagS FAD-binding subunit: EB229_17225; xanthine dehydrogenase small subunit: xdhA (EB229_01835); xanthine dehydrogenase large subunit: xdhB (EB229_01830); xanthine dehydrogenase YagT iron-sulfur-binding subunit: EB229_17230.
(7) Xanthine => Urate. Xanthine + NAD+ + H2O <=> Urate + NADH + H+ (R02103, EC 1.17.1.4). Catalysed by xanthine dehydrogenase YagR molybdenum-binding subunit: EB229_17220; xanthine dehydrogenase YagS FAD-binding subunit: EB229_17225; xanthine dehydrogenase small subunit: xdhA; xanthine dehydrogenase large subunit: xdhB; xanthine dehydrogenase YagT iron-sulfur-binding subunit: EB229_17230.

Adenine ribonucleotide biosynthesis, IMP => ADP,ATP (module M00049, complete in this genome):
(1) IMP => N6-(1,2-Dicarboxyethyl)-AMP. GTP + IMP + L-Aspartate <=> GDP + Orthophosphate + N6-(1,2-Dicarboxyethyl)-AMP (R01135, EC 6.3.4.4). Catalysed by adenylosuccinate synthase: EB229_06690.
(2) N6-(1,2-Dicarboxyethyl)-AMP => AMP. N6-(1,2-Dicarboxyethyl)-AMP <=> Fumarate + AMP (R01083, EC 4.3.2.2). Catalysed by adenylosuccinate lyase: EB229_24570.
(3) AMP <=> ADP. ATP + AMP <=> 2 ADP (R00127, EC 2.7.4.3). Catalysed by adenylate kinase: EB229_23595.
(4) ADP <=> ATP. ATP + NDP <=> ADP + Nucleoside triphosphate (R00331, EC 2.7.4.6). Catalysed by nucleoside-diphosphate kinase: EB229_27050.

Guanine ribonucleotide degradation, GMP => Urate (module M00959, complete in this genome):
(1) GMP => Guanosine. GMP + H2O <=> Guanosine + Orthophosphate (R01227, EC 3.1.3.5). Catalysed by 5'/3'-nucleotidase: EB229_07705, surE; 5'-nucleotidase / UDP-sugar diphosphatase: EB229_09945.
(2) Guanosine <=> Guanine. Guanosine + Orthophosphate <=> Guanine + alpha-D-Ribose 1-phosphate (R02147, EC 2.4.2.1). Catalysed by purine-nucleoside phosphorylase: EB229_09420; purine-nucleoside phosphorylase: EB229_21690; purine-nucleoside/S-methyl-5'-thioadenosine phosphorylase / adenosine deaminase: pgeF.
(3) Guanine => Xanthine. Guanine + H2O <=> Xanthine + Ammonia (R01676, EC 3.5.4.3). Catalysed by guanine deaminase: guaD (EB229_01800).
(4) Xanthine => Urate. Reaction R02103 (EB229_17220, EB229_17225, xdhA, xdhB, EB229_17230), as in step 7 of module M00958.

Deoxyribonucleotide biosynthesis, ADP/GDP/CDP/UDP => dATP/dGTP/dCTP/dUTP (module M00053, partly present):
(1) ADP => dADP. dADP + Thioredoxin disulfide + H2O <=> Thioredoxin + ADP (R02017, EC 1.17.4.1). Catalysed by ribonucleoside-diphosphate reductase alpha chain: EB229_24335.
(2) dADP <=> dATP. ATP + dADP <=> ADP + dATP (R01137, EC 2.7.4.6). Catalysed by nucleoside-diphosphate kinase: EB229_27050.
(3) New starting compound: GDP => dGDP. dGDP + Thioredoxin disulfide + H2O <=> GDP + Thioredoxin (R02019, EC 1.17.4.1). Catalysed by ribonucleoside-diphosphate reductase alpha chain: EB229_24335.
(4) dGDP <=> dGTP. ATP + dGDP <=> ADP + dGTP (R01857, EC 2.7.4.6). Catalysed by nucleoside-diphosphate kinase: EB229_27050.
(5) New starting compound: CDP => dCDP. dCDP + Thioredoxin disulfide + H2O <=> Thioredoxin + CDP (R02024, EC 1.17.4.1). Catalysed by ribonucleoside-diphosphate reductase alpha chain: EB229_24335.
(6) dCDP <=> dCTP. ATP + dCDP <=> ADP + dCTP (R02326, EC 2.7.4.6). Catalysed by nucleoside-diphosphate kinase: EB229_27050.
(7) New starting compound: UDP <=> dUDP. dUDP + Thioredoxin disulfide + H2O <=> Thioredoxin + UDP (R02018, EC 1.17.4.1). Catalysed by ribonucleoside-diphosphate reductase alpha chain: EB229_24335.
(8) dUDP <=> dUTP. ATP + dUDP <=> ADP + dUTP (R02331, EC 2.7.4.6). Catalysed by nucleoside-diphosphate kinase: EB229_27050.

Pyrimidine deoxyribonucleotide biosynthesis, UDP => dTTP (module M00938, partly present):
(1) UDP <=> dUDP. Reaction R02018 (EB229_24335), as in step 7 of module M00053.
(2) dUDP <=> dUTP. Reaction R02331 (EB229_27050), as in step 8 of module M00053.
(3) dUTP => dUMP. dUTP + H2O <=> dUMP + Diphosphate (R02100, EC 3.6.1.23). Catalysed by dUTP diphosphatase: EB229_00900.
(4) dUMP => dTMP. dUMP + 5,10-Methylenetetrahydrofolate <=> Dihydrofolate + dTMP (R02101, EC 2.1.1.45). Catalysed by thymidylate synthase: EB229_19040.
(5) dTMP => dTDP. ATP + dTMP <=> ADP + dTDP (R02094, EC 2.7.4.9). Catalysed by dTMP kinase: EB229_23140.
(6) dTDP <=> dTTP. ATP + dTDP <=> ADP + dTTP (R02093, EC 2.7.4.6). Catalysed by nucleoside-diphosphate kinase: EB229_27050.

Further reactions:
  AMP => Adenine. AMP + H2O <=> Adenine + D-Ribose 5-phosphate (R00182, EC 3.2.2.4). Catalysed by AMP nucleosidase: EB229_27810.
  Adenine <=> AMP. AMP + Diphosphate <=> Adenine + 5-Phospho-alpha-D-ribose 1-diphosphate (R00190, EC 2.4.2.7). Catalysed by adenine phosphoribosyltransferase: EB229_11290.
  Adenine => Hypoxanthine. Adenine + H2O <=> Hypoxanthine + Ammonia (R01244, EC 3.5.4.2). Catalysed by adenine deaminase: ade (EB229_24235).
  Hypoxanthine => IMP. IMP + Diphosphate <=> Hypoxanthine + 5-Phospho-alpha-D-ribose 1-diphosphate (R01132, EC 2.4.2.8). Catalysed by hypoxanthine phosphoribosyltransferase: hpt (EB229_08120).
  dGTP => Deoxyguanosine. dGTP + H2O <=> Deoxyguanosine + Triphosphate (R01856, EC 3.1.5.1). Catalysed by dGTPase: EB229_20550.
  dGMP => Deoxyguanosine. dGMP + H2O <=> Deoxyguanosine + Orthophosphate (R01968, EC 3.1.3.5, 3.1.3.89). Catalysed by 5'/3'-nucleotidase: EB229_07705, surE; 5'-nucleotidase: EB229_27550; 5'-nucleotidase / UDP-sugar diphosphatase: EB229_09945.
  Deoxyguanosine <=> Guanine. Deoxyguanosine + Orthophosphate <=> Guanine + 2-Deoxy-D-ribose 1-phosphate (R01969, EC 2.4.2.1). Catalysed by purine-nucleoside phosphorylase: EB229_09420; purine-nucleoside phosphorylase: EB229_21690.
  Guanine => GMP. GMP + Diphosphate <=> Guanine + 5-Phospho-alpha-D-ribose 1-diphosphate (R01229, EC 2.4.2.22, 2.4.2.8). Catalysed by hypoxanthine phosphoribosyltransferase: hpt; xanthine phosphoribosyltransferase: EB229_24320.
  dGMP <=> dGDP. ATP + dGMP <=> ADP + dGDP (R02090, EC 2.7.4.8). Catalysed by guanylate kinase: EB229_27245.
  Cytosine => Uracil. Cytosine + H2O <=> Uracil + Ammonia (R00974, EC 3.5.4.1). Catalysed by cytosine/creatinine deaminase: EB229_00830, EB229_19740.
  Uracil => UMP. UMP + Diphosphate <=> Uracil + 5-Phospho-alpha-D-ribose 1-diphosphate (R00966, EC 2.4.2.9). Catalysed by uracil phosphoribosyltransferase: EB229_09405.
  UMP => Uridine. UMP + H2O <=> Uridine + Orthophosphate (R00963, EC 3.1.3.5). Catalysed by 5'/3'-nucleotidase: EB229_07705, surE; 5'-nucleotidase / UDP-sugar diphosphatase: EB229_09945.
  Uridine => Uracil. Uridine + H2O <=> Uracil + D-Ribose (R01080, EC 3.2.2.3). Catalysed by inosine/uridine nucleosidase: EB229_16970.
  CMP => Cytidine. CMP + H2O <=> Cytidine + Orthophosphate (R00511, EC 3.1.3.5). Catalysed by 5'/3'-nucleotidase: EB229_07705, surE; 5'-nucleotidase / UDP-sugar diphosphatase: EB229_09945.
  CMP <=> CDP. ATP + CMP <=> ADP + CDP (R00512, EC 2.7.4.25). Catalysed by CMP/dCMP kinase: EB229_01500.
  Cytidine => Uridine. Cytidine + H2O <=> Uridine + Ammonia (R01878, EC 3.5.4.5). Catalysed by cytidine deaminase: cdd (EB229_09425).
  dUMP => dUDP. ATP + dUMP <=> ADP + dUDP (R02098, EC 2.7.4.9). Catalysed by dTMP kinase: EB229_23140.
  dUMP => Deoxyuridine. dUMP + H2O <=> Deoxyuridine + Orthophosphate (R02102, EC 3.1.3.5, 3.1.3.89). Catalysed by 5'/3'-nucleotidase: EB229_07705, surE; 5'-nucleotidase: EB229_27550; 5'-nucleotidase / UDP-sugar diphosphatase: EB229_09945.
  Deoxyuridine => dUMP. ATP + Deoxyuridine <=> ADP + dUMP (R02099, EC 2.7.1.21). Catalysed by thymidine kinase: EB229_11105.
  dCMP => Deoxycytidine. dCMP + H2O <=> Deoxycytidine + Orthophosphate (R01664, EC 3.1.3.5, 3.1.3.89). Catalysed by 5'/3'-nucleotidase: EB229_07705, surE; 5'-nucleotidase: EB229_27550; 5'-nucleotidase / UDP-sugar diphosphatase: EB229_09945.
  dCMP <=> dCDP. ATP + dCMP <=> ADP + dCDP (R01665, EC 2.7.4.25). Catalysed by CMP/dCMP kinase: EB229_01500.
  Deoxycytidine => Deoxyuridine. Deoxycytidine + H2O <=> Deoxyuridine + Ammonia (R02485, EC 3.5.4.5). Catalysed by cytidine deaminase: cdd.
  dCTP => dUTP. dCTP + H2O <=> dUTP + Ammonia (R02325, EC 3.5.4.13). Catalysed by dCTP deaminase: EB229_34130.
  dTMP => Thymidine. dTMP + H2O <=> Thymidine + Orthophosphate (R01569, EC 3.1.3.5, 3.1.3.89). Catalysed by 5'/3'-nucleotidase: EB229_07705, surE; 5'-nucleotidase: EB229_27550; 5'-nucleotidase / UDP-sugar diphosphatase: EB229_09945.
  Thymidine => dTMP. ATP + Thymidine <=> ADP + dTMP (R01567, EC 2.7.1.21). Catalysed by thymidine kinase: EB229_11105.
  Thymidine <=> Thymine. Thymidine + Orthophosphate <=> Thymine + 2-Deoxy-D-ribose 1-phosphate (R01570, EC 2.4.2.4). Catalysed by thymidine phosphorylase: deoA (EB229_09415).
  dTTP => dTMP. dTTP + H2O <=> dTMP + Diphosphate (R11323, EC 3.6.1.9, 3.6.1.-). Catalysed by nucleoside triphosphate diphosphatase: EB229_23230; nucleoside triphosphate pyrophosphatase: EB229_04445, EB229_12505.
  Inosine => Hypoxanthine. Inosine + H2O <=> Hypoxanthine + D-Ribose (R01770, EC 3.2.2.2). Catalysed by inosine/uridine nucleosidase: EB229_16970.
  Adenosine <=> Adenine. Adenosine + Orthophosphate <=> Adenine + alpha-D-Ribose 1-phosphate (R01561, EC 2.4.2.1). Catalysed by purine-nucleoside phosphorylase: EB229_09420; purine-nucleoside phosphorylase: EB229_21690; purine-nucleoside/S-methyl-5'-thioadenosine phosphorylase / adenosine deaminase: pgeF.
  Xanthine => Xanthosine 5'-phosphate. Xanthosine 5'-phosphate + Diphosphate <=> Xanthine + 5-Phospho-alpha-D-ribose 1-diphosphate (R02142, EC 2.4.2.22, 2.4.2.8). Catalysed by hypoxanthine phosphoribosyltransferase: hpt; xanthine phosphoribosyltransferase: EB229_24320.
  Xanthosine 5'-phosphate => Xanthosine. Xanthosine 5'-phosphate + H2O <=> Xanthosine + Orthophosphate (R02719, EC 3.1.3.5). Catalysed by 5'/3'-nucleotidase: EB229_07705, surE; 5'-nucleotidase / UDP-sugar diphosphatase: EB229_09945.
  Xanthosine <=> Xanthine. Xanthosine + Orthophosphate <=> Xanthine + alpha-D-Ribose 1-phosphate (R02297, EC 2.4.2.1). Catalysed by purine-nucleoside phosphorylase: EB229_09420; purine-nucleoside phosphorylase: EB229_21690.
  ATP => AMP. ATP + H2O <=> AMP + Diphosphate (R00087, EC 3.6.1.9). Catalysed by nucleoside triphosphate diphosphatase: EB229_23230.
  GTP => GMP. GTP + H2O <=> GMP + Diphosphate (R00426, EC 3.6.1.9). Catalysed by nucleoside triphosphate diphosphatase: EB229_23230.
  UTP => UMP. UTP + H2O <=> UMP + Diphosphate (R00662, EC 3.6.1.9, 3.6.1.-). Catalysed by nucleoside triphosphate diphosphatase: EB229_23230; nucleoside triphosphate pyrophosphatase: EB229_04445, EB229_12505.
  CTP => CMP. CTP + H2O <=> CMP + Diphosphate (R00515, EC 3.6.1.9, 3.6.1.-). Catalysed by nucleoside triphosphate diphosphatase: EB229_23230; nucleoside triphosphate pyrophosphatase: EB229_04445, EB229_12505.
  XTP => Xanthosine 5'-phosphate. XTP + H2O <=> Xanthosine 5'-phosphate + Diphosphate (R02720, EC 3.6.1.66). Catalysed by XTP/dITP diphosphohydrolase: rdgB (EB229_03905).
  dIDP <=> dITP. ATP + dIDP <=> ADP + dITP (R03530, EC 2.7.4.6). Catalysed by nucleoside-diphosphate kinase: EB229_27050.
  dITP => 2'-Deoxyinosine 5'-phosphate. dITP + H2O <=> 2'-Deoxyinosine 5'-phosphate + Diphosphate (R03531, EC 3.6.1.66). Catalysed by XTP/dITP diphosphohydrolase: rdgB.
  2'-Deoxyinosine 5'-phosphate => Deoxyinosine. 2'-Deoxyinosine 5'-phosphate + H2O <=> Deoxyinosine + Orthophosphate (R12958, EC 3.1.3.5, 3.1.3.89). Catalysed by 5'/3'-nucleotidase: EB229_07705, surE; 5'-nucleotidase: EB229_27550; 5'-nucleotidase / UDP-sugar diphosphatase: EB229_09945.
  Deoxyinosine <=> Hypoxanthine. Deoxyinosine + Orthophosphate <=> Hypoxanthine + 2-Deoxy-D-ribose 1-phosphate (R02748, EC 2.4.2.1). Catalysed by purine-nucleoside phosphorylase: EB229_09420; purine-nucleoside phosphorylase: EB229_21690.
  IDP <=> ITP. ATP + IDP <=> ADP + ITP (R00722, EC 2.7.4.6). Catalysed by nucleoside-diphosphate kinase: EB229_27050.
  dAMP <=> dADP. ATP + dAMP <=> ADP + dADP (R01547, EC 2.7.4.3). Catalysed by adenylate kinase: EB229_23595.
  dAMP => Deoxyadenosine. dAMP + H2O <=> Deoxyadenosine + Orthophosphate (R02088, EC 3.1.3.5, 3.1.3.89). Catalysed by 5'/3'-nucleotidase: EB229_07705, surE; 5'-nucleotidase: EB229_27550; 5'-nucleotidase / UDP-sugar diphosphatase: EB229_09945.
  Deoxyadenosine => Deoxyinosine. Deoxyadenosine + H2O <=> Deoxyinosine + Ammonia (R02556, EC 3.5.4.4). Catalysed by adenosine deaminase: EB229_09400.
  Deoxyadenosine <=> Adenine. Deoxyadenosine + Orthophosphate <=> Adenine + 2-Deoxy-D-ribose 1-phosphate (R02557, EC 2.4.2.1). Catalysed by purine-nucleoside phosphorylase: EB229_09420; purine-nucleoside phosphorylase: EB229_21690.

Modules complete in this genome:
  Adenine ribonucleotide biosynthesis, IMP => ADP,ATP (M00049)
  Guanine ribonucleotide biosynthesis, IMP => GDP,GTP (M00050)
  Pyrimidine ribonucleotide biosynthesis, UMP => UDP/UTP,CDP/CTP (M00052)
  Guanine ribonucleotide degradation, GMP => Urate (M00959)
  Adenine ribonucleotide degradation, AMP => Urate (M00958)
